One subsystem of P3_D2 (Mvgnu/glyclact), a genome-scale metabolic model of an organism or community that the file does not name: 7 reactions and 6 genes.
The model file names no subsystems; reactions are grouped by the subsystem or pathway that their identifiers have in BiGG, VMH, KEGG or MetaCyc, so a group may be only a fragment of its pathway.

- Crotonoyl-CoA + H+ + NADH -> Butanoyl-CoA + NAD+ in the cytosol. Acyl-CoA dehydrogenase (butanoyl-CoA) (EC 1.3.1.44, 1.3.1.9, 1.3.99.2), encoded by HCFLCFEL_03833.
- NAD+ + Octanoyl-CoA (n-C8:0CoA) <-> H+ + NADH + Trans-Oct-2-enoyl-CoA in the cytosol. Acyl-CoA dehydrogenase (octanoyl-CoA) (EC 1.3.99.3), no gene assigned.
- ATP + CoA + Tetradecanoate (n-C14:0) -> AMP + Diphosphate + Tetradecanoyl-CoA (n-C14:0CoA) in the cytosol. Fatty acid  CoA ligase  tetradecanoate, encoded by HCFLCFEL_00740.
- NAD+ + Tetradecanoyl-CoA (n-C14:0CoA) <-> H+ + NADH + Trans-Tetradec-2-enoyl-CoA in the cytosol. Acyl-CoA dehydrogenase (tetradecanoyl-CoA) (EC 1.3.99.3), no gene assigned.
- (S)-3-Hydroxybutanoyl-CoA <-> (R)-3-Hydroxybutyryl-CoA in the cytosol. 3 hydroxyacyl CoA dehydratase  3 hydroxybutanoyl CoA, encoded by HCFLCFEL_03536.
- (R)-3-Hydroxybutyryl-CoA + H2O -> (R)-3-Hydroxybutanoate + CoA + H+ in the cytosol. R hydroxy acyl CoA thioesterase  C40, encoded by HCFLCFEL_00955 or HCFLCFEL_01321.
- (S)-3-Hydroxybutanoyl-CoA + 4 H+ -> Crotonyl-CoA + H2O in the cytosol. HBCH, encoded by HCFLCFEL_03574.

Subsystem: Fatty Acid Degradation